merged_model_2293 (alyamahmoud/coinfection_modeling): Transport, Inner Membrane (part 1 of 2)
Organism: an organism or community that the file does not name
194 reactions and 132 genes.

1. 1,2 diacylglycerol transport via flipping (periplasm to cytoplasm, n-C12:0) (vch_12DGR120tipp)
   1,2-Diacyl-sn-glycerol (didodecanoyl, n-C12:0) [p vch] -> 1,2-Diacyl-sn-glycerol (didodecanoyl, n-C12:0) [c vch]

2. 1,2 diacylglycerol transport via flipping (periplasm to cytoplasm, n-C14:0) (vch_12DGR140tipp)
   1,2-Diacyl-sn-glycerol (ditetradecanoyl, n-C14:0) [p vch] -> 1,2-Diacyl-sn-glycerol (ditetradecanoyl, n-C14:0) [c vch]

3. 1,2 diacylglycerol transport via flipping (periplasm to cytoplasm, n-C14:1) (vch_12DGR141tipp)
   1,2-Diacyl-sn-glycerol (ditetradec-7-enoyl, n-C14:1) [p vch] -> 1,2-Diacyl-sn-glycerol (ditetradec-7-enoyl, n-C14:1) [c vch]

4. 1,2 diacylglycerol transport via flipping (periplasm to cytoplasm, n-C16:0) (vch_12DGR160tipp)
   1,2-Diacyl-sn-glycerol (dihexadecanoyl, n-C16:0) [p vch] -> 1,2-Diacyl-sn-glycerol (dihexadecanoyl, n-C16:0) [c vch]

5. 1,2 diacylglycerol transport via flipping (periplasm to cytoplasm, n-C16:1) (vch_12DGR161tipp)
   1,2-Diacyl-sn-glycerol (dihexadec-9-enoyl, n-C16:1) [p vch] -> 1,2-Diacyl-sn-glycerol (dihexadec-9-enoyl, n-C16:1) [c vch]

6. 1,2 diacylglycerol transport via flipping (periplasm to cytoplasm, n-C18:0) (vch_12DGR180tipp)
   1,2-Diacyl-sn-glycerol (dioctadecanoyl, n-C18:0) [p vch] -> 1,2-Diacyl-sn-glycerol (dioctadecanoyl, n-C18:0) [c vch]

7. 1,2 diacylglycerol transport via flipping (periplasm to cytoplasm, n-C18:1) (vch_12DGR181tipp)
   1,2-Diacyl-sn-glycerol (dioctadec-11-enoyl, n-C18:1) [p vch] -> 1,2-Diacyl-sn-glycerol (dioctadec-11-enoyl, n-C18:1) [c vch]

8. (R)-Propane-1,2-diol facilitated transport (periplasm) (vch_12PPDRtpp)
   (R)-Propane-1,2-diol [p vch] <-> (R)-Propane-1,2-diol [c vch]

9. (S)-Propane-1,2-diol facilitated transport (periplasm) (vch_12PPDStpp)
   (S)-Propane-1,2-diol [p vch] <-> (S)-Propane-1,2-diol [c vch]

10. 1,4-alpha-D-glucan transport via ABC system (periplasm) (vch_14GLUCANabcpp)
   ATP [c vch] + H2O [c vch] + 1,4-alpha-D-glucan [p vch] -> 1,4-alpha-D-glucan [c vch] + ADP [c vch] + H+ [c vch] + Phosphate [c vch]
   Genes: VCA0946

11. 2,3-diaminopropionate transport in via proton symport (vch_23DAPPAt2pp)
   2,3-diaminopropionate [p vch] + H+ [p vch] -> 2,3-diaminopropionate [c vch] + H+ [c vch]

12. 3-hydroxypropionate transport via proton symport (periplasm) (vch_3HPPtpp)
   3-Hydroxypropanoate [c vch] + H+ [c vch] -> 3-Hydroxypropanoate [p vch] + H+ [p vch]

13. 5-Methylthio-D-ribose transport via proton symport (periplasm) (vch_5MTRtpp)
   5-Methylthio-D-ribose [c vch] + H+ [c vch] -> 5-Methylthio-D-ribose [p vch] + H+ [p vch]

14. acetaldehyde reversible transport (periplasm) (vch_ACALDtpp)
   Acetaldehyde [p vch] <-> Acetaldehyde [c vch]

15. N-Acetyl-D-glucosamine transport via PEP:Pyr PTS  (periplasm) (vch_ACGAptspp)
   Phosphoenolpyruvate [c vch] + N-Acetyl-D-glucosamine [p vch] -> N-Acetyl-D-glucosamine 6-phosphate [c vch] + Pyruvate [c vch]
   Genes: VC0964 or VC0965 or VC0995 or VC0966

16. pyruvate reversible transport via proton symport (periplasm) (vch_PYRt2rpp)
   H+ [p vch] + Pyruvate [p vch] <-> H+ [c vch] + Pyruvate [c vch]

17. N-acetyl-D-mannosamine transport via PTS  (periplasm) (vch_ACMANAptspp)
   Phosphoenolpyruvate [c vch] + N-Acetyl-D-mannosamine [p vch] -> N-Acetyl-D-mannosamine 6-phosphate [c vch] + Pyruvate [c vch]
   Genes: manX and manY and manZ and VC0966 and VC0965

18. N-acetylmuramate transport via PEP:Pyr PTS (periplasm) (vch_ACMUMptspp)
   Phosphoenolpyruvate [c vch] + N-Acetylmuramate [p vch] -> N-acetylmuramate 6-phosphate [c vch] + Pyruvate [c vch]
   Genes: VC0964 or VC0965 or VC0207

19. Na+/Acetate symport (periplasm) (vch_ACt4pp)
   Acetate [p vch] + Sodium [p vch] -> Acetate [c vch] + Sodium [c vch]
   Genes: VC2705

20. adenine transport via proton symport (reversible) (periplasm) (vch_ADEt2rpp)
   Adenine [p vch] + H+ [p vch] <-> Adenine [c vch] + H+ [c vch]
   Genes: VC2712 or VC2278

21. Adenosylcobalamin transport via ABC system (periplasm) (vch_ADOCBLabcpp)
   ATP [c vch] + H2O [c vch] + Adenosylcobalamin [p vch] -> Adenosylcobalamin [c vch] + ADP [c vch] + H+ [c vch] + Phosphate [c vch]
   Genes: VC1244 and VC1245 and VC2381

22. D-alanyl-D-alanine (DalaDala) transport via ABC system (periplasm) (vch_ALAALAabcpp)
   ATP [c vch] + H2O [c vch] + D-Alanyl-D-alanine [p vch] -> ADP [c vch] + D-Alanyl-D-alanine [c vch] + H+ [c vch] + Phosphate [c vch]
   Genes: (VC0171 or VC0620 or VCA1098) and (VC0172 or VC0619 or VCA1099) and (VC0173 or VC0618 or VCA1100) and (VC0170 or VC0617 or VCA1101) and (VC0170 or VC0616 or VCA1101)

23. L-alanine reversible transport via proton symport (periplasm) (vch_ALAt2rpp)
   L-Alanine [p vch] + H+ [p vch] <-> L-Alanine [c vch] + H+ [c vch]

24. L-alanine transport in via sodium symport (periplasm) (vch_ALAt4pp)
   L-Alanine [p vch] + Sodium [p vch] -> L-Alanine [c vch] + Sodium [c vch]
   Genes: VC2356 or VC1422 or VC0784

25. aerobactin transport via ABC system (periplasm) (vch_ARBTNabcpp)
   ATP [c vch] + H2O [c vch] + Aerobactin [p vch] -> ADP [c vch] + Aerobactin [c vch] + H+ [c vch] + Phosphate [c vch]
   Genes: (VC0203 or VC0777 or VC0778 or VCA0228 or VCA0229 or VCA0914) and (VC0201 or VC0779 or VCA0230 or VCA0915) and (VC0202 or VC0776 or VCA0227 or VCA0913)

26. L-ascorbate transport via PEP:Pyr PTS (periplasm) (vch_ASCBptspp)
   Phosphoenolpyruvate [c vch] + L-Ascorbate [p vch] -> L-ascorbate-6-phosphate [c vch] + Pyruvate [c vch]
   Genes: VCA0245 or VCA0246 or VC0965

27. L-asparagine transport via ABC system (periplasm) (vch_ASNabcpp)
   ATP [c vch] + H2O [c vch] + L-Asparagine [p vch] -> ADP [c vch] + L-Asparagine [c vch] + H+ [c vch] + Phosphate [c vch]

28. L-aspartate transport via proton symport (3 H) (periplasm) (vch_ASPt2_3pp)
   L-Aspartate [p vch] + 3 H+ [p vch] -> L-Aspartate [c vch] + 3 H+ [c vch]
   Genes: VC2699 or VCA0205

29. Biotin transport via proton symport (periplasm) (vch_BTNt2ipp)
   Biotin [p vch] + H+ [p vch] -> Biotin [c vch] + H+ [c vch]

30. Cobinamide transport via ABC system (uptake, periplasm) (vch_CBIuabcpp)
   ATP [c vch] + H2O [c vch] + Cobinamide [p vch] -> ADP [c vch] + Cobinamide [c vch] + H+ [c vch] + Phosphate [c vch]
   Genes: VC1244 and VC1245 and VC2381

31. Cob(1)alamin transport via ABC system (periplasm) (vch_CBL1abcpp)
   ATP [c vch] + H2O [c vch] + Cob(I)alamin [p vch] -> ADP [c vch] + Cob(I)alamin [c vch] + H+ [c vch] + Phosphate [c vch]
   Genes: VC1244 and VC1245 and VC2381

32. choline transport via proton symport (periplasm) (vch_CHLt2pp)
   Choline [p vch] + H+ [p vch] -> Choline [c vch] + H+ [c vch]
   Genes: VC1279

33. chitobiose transport via PEP:Pyr PTS (periplasm) (vch_CHTBSptspp)
   Phosphoenolpyruvate [c vch] + N,N'-diacetylchitobiose [p vch] -> diacetylchitobiose-6-phosphate [c vch] + Pyruvate [c vch]
   Genes: VC0965

34. citrate transport out via proton antiport (periplasm) (vch_CITt3pp)
   Citrate [c vch] + H+ [p vch] -> H+ [c vch] + Citrate [p vch]

35. coprogen transport via ABC system (periplasm) (vch_CPGNabcpp)
   ATP [c vch] + H2O [c vch] + coprogen [p vch] -> ADP [c vch] + coprogen [c vch] + H+ [c vch] + Phosphate [c vch]
   Genes: (VC0203 or VC0777 or VC0778 or VCA0228 or VCA0229 or VCA0914) and (VC0201 or VC0779 or VCA0230 or VCA0915) and (VC0202 or VC0776 or VCA0227 or VCA0913)

36. D-cysteine uptake via ABC system (periplasm) (vch_CYSDabcpp)
   ATP [c vch] + H2O [c vch] + D-Cysteine [p vch] -> ADP [c vch] + D-Cysteine [c vch] + H+ [c vch] + Phosphate [c vch]

37. M-diaminopimelic acid ABC transport (periplasm) (vch_DAPabcpp)
   ATP [c vch] + H2O [c vch] + meso-2,6-Diaminoheptanedioate [p vch] -> meso-2,6-Diaminoheptanedioate [c vch] + ADP [c vch] + H+ [c vch] + Phosphate [c vch]

38. Dihydroxyacetone transport via facilitated diffusion (periplasm) (vch_DHAtpp)
   Dihydroxyacetone [p vch] <-> Dihydroxyacetone [c vch]

39. Dimethyl sulfoxide transport via diffusion (periplasm) (vch_DMSOtpp)
   Dimethyl sulfoxide [p vch] <-> Dimethyl sulfoxide [c vch]

40. ethanolamine transport in via proton symport (vch_ETHAt2pp)
   Ethanolamine [p vch] + H+ [p vch] -> Ethanolamine [c vch] + H+ [c vch]

41. ethanol reversible transport via diffusion (periplasm) (vch_ETOHtrpp)
   Ethanol [p vch] <-> Ethanol [c vch]

42. formaldehyde transport via diffusion (periplasm) (vch_FALDtpp)
   Formaldehyde [p vch] <-> Formaldehyde [c vch]

43. Fructose transport via PEP:Pyr PTS (f6p generating) (periplasm) (vch_FRUpts2pp)
   Phosphoenolpyruvate [c vch] + D-Fructose [p vch] -> D-Fructose 6-phosphate [c vch] + Pyruvate [c vch]
   Genes: manX and manY and manZ and VC0966 and VC0965

44. D-fructose transport via PEP:Pyr PTS (periplasm) (vch_FRUptspp)
   Phosphoenolpyruvate [c vch] + D-Fructose [p vch] -> D-Fructose 1-phosphate [c vch] + Pyruvate [c vch]
   Genes: VC1826 or VCA0518 or VCA0516 or VC0672 or VC0965

45. Fumarate transport via proton symport (3 H) (periplasm) (vch_FUMt2_3pp)
   Fumarate [p vch] + 3 H+ [p vch] -> Fumarate [c vch] + 3 H+ [c vch]
   Genes: VC2699 or VCA0205 or VCA0665

46. sn-glycerol-3-phosphocholine transport via ABC system (periplasm) (vch_G3PCabcpp)
   ATP [c vch] + H2O [c vch] + sn-Glycero-3-phosphocholine [p vch] -> ADP [c vch] + sn-Glycero-3-phosphocholine [c vch] + H+ [c vch] + Phosphate [c vch]
   Genes: VC1550 and VC1549 and VC1552 and VC1551

47. sn-glycerol-3-phosphoethanolamine transport via ABC system (periplasm) (vch_G3PEabcpp)
   ATP [c vch] + H2O [c vch] + sn-Glycero-3-phosphoethanolamine [p vch] -> ADP [c vch] + sn-Glycero-3-phosphoethanolamine [c vch] + H+ [c vch] + Phosphate [c vch]
   Genes: VC1550 and VC1549 and VC1552 and VC1551

48. sn-glycerol-3-phosphoglycerol transport via ABC system (periplasm) (vch_G3PGabcpp)
   ATP [c vch] + H2O [c vch] + Glycerophosphoglycerol [p vch] -> ADP [c vch] + Glycerophosphoglycerol [c vch] + H+ [c vch] + Phosphate [c vch]
   Genes: VC1550 and VC1549 and VC1552 and VC1551

49. sn-glycerol-3-phosphoethanolamine transport via ABC system (periplasm) (vch_G3PIabcpp)
   ATP [c vch] + H2O [c vch] + sn-Glycero-3-phospho-1-inositol [p vch] -> ADP [c vch] + sn-Glycero-3-phospho-1-inositol [c vch] + H+ [c vch] + Phosphate [c vch]
   Genes: VC1550 and VC1549 and VC1552 and VC1551

50. sn-glycerol-3-phosphoserine transport via ABC system (periplasm) (vch_G3PSabcpp)
   ATP [c vch] + H2O [c vch] + Glycerophosphoserine [p vch] -> ADP [c vch] + Glycerophosphoserine [c vch] + H+ [c vch] + Phosphate [c vch]
   Genes: VC1550 and VC1549 and VC1552 and VC1551

51. D-galactose transport via ABC system (periplasm) (vch_GALabcpp)
   ATP [c vch] + H2O [c vch] + D-Galactose [p vch] -> ADP [c vch] + D-Galactose [c vch] + H+ [c vch] + Phosphate [c vch]
   Genes: VC1327 and VC1325 and VC1328

52. D-glucosamine transport via PEP:Pyr PTS (periplasm) (vch_GAMptspp)
   Phosphoenolpyruvate [c vch] + D-Glucosamine [p vch] -> D-Glucosamine 6-phosphate [c vch] + Pyruvate [c vch]
   Genes: manX and manY and manZ and VC0966 and VC0965

53. D-glucose transport via ABC system (periplasm) (vch_GLCabcpp)
   ATP [c vch] + H2O [c vch] + D-Glucose [p vch] -> ADP [c vch] + D-Glucose [c vch] + H+ [c vch] + Phosphate [c vch]
   Genes: VC1327 and VC1325 and VC1328

54. D-glucose transport via PEP:Pyr PTS (periplasm) (vch_GLCptspp)
   Phosphoenolpyruvate [c vch] + D-Glucose [p vch] -> D-Glucose 6-phosphate [c vch] + Pyruvate [c vch]
   Genes: (VC0964 and malX and VC0966 and VC0965) or (VC0964 and VC2013 and VC0966 and VC0965) or (manX and manY and manZ and VC0966 and VC0965)

55. Na+/glutamate symport (periplasm) (vch_GLUt4pp)
   L-Glutamate [p vch] + Sodium [p vch] -> L-Glutamate [c vch] + Sodium [c vch]
   Genes: VCA0041 or VC1168

56. 4-aminobutyrate/glutamate antiport (periplasm) (vch_GLUABUTt7pp)
   4-Aminobutanoate [c vch] + L-Glutamate [p vch] <-> L-Glutamate [c vch] + 4-Aminobutanoate [p vch]

57. 4-aminobutyrate transport in via proton symport (periplasm) (vch_ABUTt2pp)
   4-Aminobutanoate [p vch] + H+ [p vch] -> 4-Aminobutanoate [c vch] + H+ [c vch]

58. H+/glutamate symport (periplasm) (vch_GLUtpp)
   L-Glutamate [p vch] + H+ [p vch] -> L-Glutamate [c vch] + H+ [c vch]
   Genes: VCA0041 or VC1168

59. Glycine betaine transport via proton symport (periplasm) (vch_GLYBt2pp)
   Glycine betaine [p vch] + H+ [p vch] -> Glycine betaine [c vch] + H+ [c vch]
   Genes: VC1279

60. sn-Glycerol 2-phosphate transport via ABC system (periplasm) (vch_GLYC2Pabcpp)
   ATP [c vch] + H2O [c vch] + Glycerol 2-phosphate [p vch] -> ADP [c vch] + Glycerol 2-phosphate [c vch] + H+ [c vch] + Phosphate [c vch]
   Genes: VC1550 and VC1549 and VC1552 and VC1551

61. sn-Glycerol 3-phosphate transport via ABC system (periplasm) (vch_GLYC3Pabcpp)
   ATP [c vch] + H2O [c vch] + Glycerol 3-phosphate [p vch] -> ADP [c vch] + Glycerol 3-phosphate [c vch] + H+ [c vch] + Phosphate [c vch]
   Genes: VC1550 and VC1549 and VC1552 and VC1551

62. Glycerol-3-phosphate : phosphate antiporter (periplasm) (vch_GLYC3Pt6pp)
   Phosphate [c vch] + Glycerol 3-phosphate [p vch] -> Glycerol 3-phosphate [c vch] + Phosphate [p vch]
   Genes: VCA0137

63. glycolate transport via sodium symport (periplasm) (vch_GLYCLTt4pp)
   Glycolate [p vch] + Sodium [p vch] -> Glycolate [c vch] + Sodium [c vch]
   Genes: VC2705

64. glycolate/lactate:H+ symporter (lactate permease) metacyc (vch_GLYCLTt2pp)
   Glycolate [p vch] + H+ [p vch] -> Glycolate [c vch] + H+ [c vch]
   Genes: VCA0983

65. glycine transport in via sodium symport (periplasm) (vch_GLYt4pp)
   Glycine [p vch] + Sodium [p vch] -> Glycine [c vch] + Sodium [c vch]
   Genes: VC2356 or VC1422 or VC0784

66. guanine transport in via proton symport (periplasm) (vch_GUAt2pp)
   Guanine [p vch] + H+ [p vch] -> Guanine [c vch] + H+ [c vch]
   Genes: VC2712

67. H2O transport via diffusion (periplasm) (vch_H2Otpp)
   H2O [p vch] <-> H2O [c vch]
   Genes: aqpZ

68. h2s transport (periplasm) (vch_H2St1pp)
   Hydrogen sulfide [c vch] -> Hydrogen sulfide [p vch]

69. hydrogen transport diffusion (periplasm) (vch_H2tpp)
   H2 [p vch] <-> H2 [c vch]

70. L-homoserineserine efflux via proton symport (vch_HOMt2pp)
   L-Homoserine [c vch] + H+ [p vch] -> H+ [c vch] + L-Homoserine [p vch]
   Genes: VC1311 or VC0136

71. Hypoxanthine transport (periplasm) (vch_HYXNtpp)
   Hypoxanthine [p vch] <-> Hypoxanthine [c vch]

72. L-isoleucine reversible transport via proton symport (periplasm) (vch_ILEt2rpp)
   H+ [p vch] + L-Isoleucine [p vch] <-> H+ [c vch] + L-Isoleucine [c vch]
   Genes: VC0662

73. Indole transport via proton symport, irreversible (periplasm) (vch_INDOLEt2pp)
   H+ [c vch] + Indole [c vch] -> H+ [p vch] + Indole [p vch]
   Genes: VC0165

74. KDO(2)-lipid IV A transport via ABC system (periplasm) (vch_K2L4Aabcpp)
   ATP [c vch] + H2O [c vch] + KDO(2)-lipid IV(A) [c vch] -> ADP [c vch] + H+ [c vch] + Phosphate [c vch] + KDO(2)-lipid IV(A) [p vch]
   Genes: VC1878

75. L-alanyl-D-glutamate transport in via proton symport (periplasm) (vch_LALADGLUtpp)
   L-alanine-D-glutamate [p vch] + H+ [p vch] -> L-alanine-D-glutamate [c vch] + H+ [c vch]
   Genes: VC0988

76. L-alanyl-L-glutamate transport in via proton symport (periplasm) (vch_LALALGLUtpp)
   L-alanine-L-glutamate [p vch] + H+ [p vch] -> L-alanine-L-glutamate [c vch] + H+ [c vch]
   Genes: VC0988

77. Lactose transport via proton aniport (periplasm) (vch_LCTSt3ipp)
   Lactose [c vch] + H+ [p vch] -> H+ [c vch] + Lactose [p vch]
   Genes: VC1261

78. Lipoate transport via proton symport (periplasm) (vch_LIPOt2pp)
   H+ [p vch] + Lipoate [p vch] -> H+ [c vch] + Lipoate [c vch]

79. maltohexaose transport via ABC system (periplasm) (vch_MALTHXabcpp)
   ATP [c vch] + H2O [c vch] + Maltohexaose [p vch] -> ADP [c vch] + H+ [c vch] + Maltohexaose [c vch] + Phosphate [c vch]
   Genes: VCA0946 or VCA0945 or VCA0944 or VCA0943

80. maltopentaose transport via ABC system (periplasm) (vch_MALTPTabcpp)
   ATP [c vch] + H2O [c vch] + Maltopentaose [p vch] -> ADP [c vch] + H+ [c vch] + Maltopentaose [c vch] + Phosphate [c vch]
   Genes: VCA0946 or VCA0945 or VCA0944 or VCA0943

81. Maltotriose transport via ABC system (periplasm) (vch_MALTTRabcpp)
   ATP [c vch] + H2O [c vch] + Maltotriose [p vch] -> ADP [c vch] + H+ [c vch] + Maltotriose [c vch] + Phosphate [c vch]
   Genes: VCA0946

82. maltotetraose transport via ABC system (periplasm) (vch_MALTTTRabcpp)
   ATP [c vch] + H2O [c vch] + Maltotetraose [p vch] -> ADP [c vch] + H+ [c vch] + Maltotetraose [c vch] + Phosphate [c vch]
   Genes: VCA0946 or VCA0945 or VCA0943 or VCA0944

83. maltose transport via ABC system (periplasm) (vch_MALTabcpp)
   ATP [c vch] + H2O [c vch] + Maltose [p vch] -> ADP [c vch] + H+ [c vch] + Maltose [c vch] + Phosphate [c vch]
   Genes: VCA0946

84. maltose transport via PEP:Pyr PTS (periplasm) (vch_MALTptspp)
   Phosphoenolpyruvate [c vch] + Maltose [p vch] -> Maltose 6'-phosphate [c vch] + Pyruvate [c vch]
   Genes: VC0964 and malX and VC0966 and VC0965

85. D-mannose transport via PEP:Pyr PTS (periplasm) (vch_MANptspp)
   Phosphoenolpyruvate [c vch] + D-Mannose [p vch] -> D-Mannose 6-phosphate [c vch] + Pyruvate [c vch]
   Genes: manX and manY and manZ and VC0966 and VC0965

86. Methanol reversible transport via diffusion (periplasm) (vch_MEOHtrpp)
   Methanol [p vch] <-> Methanol [c vch]

87. D-methionine transport via ABC system (periplasm) (vch_METDabcpp)
   ATP [c vch] + H2O [c vch] + D-Methionine [p vch] -> ADP [c vch] + H+ [c vch] + D-Methionine [c vch] + Phosphate [c vch]
   Genes: VC0906 and VC0907 and VC0905

88. L-methionine S-oxide transport via ABC system (periplasm) (vch_METSOX1abcpp)
   ATP [c vch] + H2O [c vch] + L-Methionine Sulfoxide [p vch] -> ADP [c vch] + H+ [c vch] + L-Methionine Sulfoxide [c vch] + Phosphate [c vch]

89. L-methionine R-oxide transport via ABC system (periplasm) (vch_METSOX2abcpp)
   ATP [c vch] + H2O [c vch] + L-methionine-R-sulfoxide [p vch] -> ADP [c vch] + H+ [c vch] + L-methionine-R-sulfoxide [c vch] + Phosphate [c vch]

90. L-methionine transport via ABC system (periplasm) (vch_METabcpp)
   ATP [c vch] + H2O [c vch] + L-Methionine [p vch] -> ADP [c vch] + H+ [c vch] + L-Methionine [c vch] + Phosphate [c vch]
   Genes: VC0906 and VC0907 and VC0905

91. mannitol transport via PEP:Pyr PTS (periplasm) (vch_MNLptspp)
   Phosphoenolpyruvate [c vch] + D-Mannitol [p vch] -> D-Mannitol 1-phosphate [c vch] + Pyruvate [c vch]
   Genes: VCA1045 and VC0966 and VC0965

92. Nicotinic acid uptake (periplasm) (vch_NACtpp)
   Nicotinate [p vch] -> Nicotinate [c vch]

93. NMN transport via NMN glycohydrolase (periplasm) (vch_NMNt7pp), EC 3.2.2.14
   H2O [c vch] + NMN [p vch] -> H+ [c vch] + Nicotinamide [c vch] + alpha-D-Ribose 5-phosphate [c vch]

94. phosphatidate transport via ABC system (n-C12:0, periplasm) (vch_PA120abcpp)
   ATP [c vch] + H2O [c vch] + 1,2-didodecanoyl-sn-glycerol 3-phosphate [c vch] -> ADP [c vch] + H+ [c vch] + Phosphate [c vch] + 1,2-didodecanoyl-sn-glycerol 3-phosphate [p vch]
   Genes: VC1878

95. phosphatidate transport via ABC system (n-C14:0, periplasm) (vch_PA140abcpp)
   ATP [c vch] + H2O [c vch] + 1,2-ditetradecanoyl-sn-glycerol 3-phosphate [c vch] -> ADP [c vch] + H+ [c vch] + Phosphate [c vch] + 1,2-ditetradecanoyl-sn-glycerol 3-phosphate [p vch]
   Genes: VC1878

96. phosphatidate transport via ABC system (n-C14:1, periplasm) (vch_PA141abcpp)
   ATP [c vch] + H2O [c vch] + 1,2-ditetradec-7-enoyl-sn-glycerol 3-phosphate [c vch] -> ADP [c vch] + H+ [c vch] + Phosphate [c vch] + 1,2-ditetradec-7-enoyl-sn-glycerol 3-phosphate [p vch]
   Genes: VC1878

97. phosphatidate transport via ABC system (n-C16:0, periplasm) (vch_PA160abcpp)
   ATP [c vch] + H2O [c vch] + 1,2-dihexadecanoyl-sn-glycerol 3-phosphate [c vch] -> ADP [c vch] + H+ [c vch] + Phosphate [c vch] + 1,2-dihexadecanoyl-sn-glycerol 3-phosphate [p vch]
   Genes: VC1878

98. phosphatidate transport via ABC system (n-C16:1, periplasm) (vch_PA161abcpp)
   ATP [c vch] + H2O [c vch] + 1,2-dihexadec-9-enoyl-sn-glycerol 3-phosphate [c vch] -> ADP [c vch] + H+ [c vch] + Phosphate [c vch] + 1,2-dihexadec-9-enoyl-sn-glycerol 3-phosphate [p vch]
   Genes: VC1878

99. phosphatidate transport via ABC system (n-C18:0, periplasm) (vch_PA180abcpp)
   ATP [c vch] + H2O [c vch] + 1,2-dioctadecanoyl-sn-glycerol 3-phosphate [c vch] -> ADP [c vch] + H+ [c vch] + Phosphate [c vch] + 1,2-dioctadecanoyl-sn-glycerol 3-phosphate [p vch]
   Genes: VC1878